Pathway: Vancomycin resistance - Bacillus amyloliquefaciens LL3
KEGG pathway bql01502
Organism: Bacillus amyloliquefaciens LL3 (Prokaryotes > Bacteria > Bacilli > Bacillus)
Projected from a reference pathway through KEGG orthologs, so not all of it need apply to this organism.
Class: Human Diseases > Drug resistance: antimicrobial

Genes
* ddl (LL3_00455): D-alanyl-D-alanine ligase A [K01921; EC 6.3.2.4]
* alrA (LL3_00465): D-alanine racemase [K01775; EC 5.1.1.1]
* alrB (LL3_02615): alanine racemase [K01775; EC 5.1.1.1]
* murF (LL3_00456): UDP-N-acetylmuramoylalanyl-D-glutamyl-2,6-diaminopimelate-D-alanyl-D-alanine ligase [K01929; EC 6.3.2.10]
* mraY (LL3_01676): phospho-N-acetylmuramoyl-pentapeptidetransferase [K01000; EC 2.7.8.13]
* murG (LL3_01679): UDP-N-acetylglucosamine-N-acetylmuramyl-(pentapeptide)pyrophosphoryl-undecaprenol N-acetylglucosamine transferase [K02563; EC 2.4.1.227]
* yodJ (LL3_02140): D-alanyl-D-alanine carboxypeptidase lipoprotein [K07260; EC 3.4.17.14]
